L_lactis_NZ9000 (DriesClose/Validation-PaRMMoSaHN): glucosinolate biosynthesis from tryptophan
Organism: an organism or community that the file does not name
7 reactions and 3 genes.

1. L-Cysteine hydrogen-sulfide-lyase (deaminating; pyruvate-forming), EC 4.4.1.1, 4.2.1.15
   H2O + L-Cysteine => H+ + Pyruvate + NH3 + H2S  (cytosol)
   Genes: KDHFCO_00490 or KDHFCO_09215 or KDHFCO_11355

2. L-Cystine L-Cysteine-lyase (deaminating), EC 4.4.1.1, 4.2.1.15
   H2O + L-Cystine <=> Pyruvate + NH3 + Thiocysteine  (cytosol)
   Genes: KDHFCO_00490 or KDHFCO_09215 or KDHFCO_11355

3. Cystathionine L-homocysteine-lyase (deaminating), EC 4.4.1.13, 4.4.1.6, 4.4.1.8
   H2O + Cystathionine => Pyruvate + NH3 + Homocysteine  (cytosol)
   Genes: KDHFCO_00490 or KDHFCO_09215

4. Selenocystathionine L-homocysteine-lyase (deaminating), EC 4.4.1.13, 4.4.1.6, 4.4.1.8
   H2O + Selenocystathionine => Pyruvate + NH3 + Selenohomocysteine  (cytosol)
   Genes: KDHFCO_00490 or KDHFCO_09215

5. S-Alkyl-L-cysteine alkylthiol-lyase (deaminating), EC 4.4.1.13, 4.4.1.6, 4.4.1.8
   H2O + H+ + S-Alkyl-L-cysteine => Pyruvate + NH3 + Alkyl thiol  (cytosol)
   Genes: KDHFCO_00490 or KDHFCO_09215

6. RS-CH2-CH(NH3+)COO- thiol-lyase (deaminating), EC 4.4.1.13, 4.4.1.6, 4.4.1.8
   H2O + H+ + S-Aryl-L-cysteine => Pyruvate + NH3 + RSH  (cytosol)
   Genes: KDHFCO_00490 or KDHFCO_09215

7. L-cystathionine L-homocysteine-lyase (deaminating; pyruvate-forming), EC 4.4.1.13, 4.4.1.6, 4.4.1.8
   H2O + (2R)-2-azaniumyl-4-{[(2R)-2-azaniumyl-2-carboxylatoethyl]sulfanyl}butanoate => Pyruvate + NH3 + Homocysteine  (cytosol)
   Genes: KDHFCO_00490 or KDHFCO_09215